GCA_000026225.1 (dienerlab/2026_strain_course): androstenedione degradation II (anaerobic)
Organism: an organism or community that the file does not name
38 reactions and 9 genes.

1. Succinyl-CoA:acetyl-CoA C-acyltransferase (rxn00598_c0), EC 2.3.1.16, 2.3.1.9
   CoA + 3-Oxoadipyl-CoA -> Acetyl-CoA + Succinyl-CoA  (cytosol)
   Genes: CU928158_2_1505 or CU928158_2_1539 or CU928158_2_2641 or CU928158_2_3449 or CU928158_2_759 or CU928158_2_870
   KEGG R00829; MetaNetX MNXR94967

2. acetyl-CoA:propanoyl-CoA 2-C-acetyltransferase (rxn00676_c0), EC 2.3.1.16, 2.3.1.9
   Acetyl-CoA + Propionyl-CoA <-> CoA + 2-Methylacetoacetyl-CoA  (cytosol)
   Genes: CU928158_2_1505 or CU928158_2_1539 or CU928158_2_2641 or CU928158_2_3449 or CU928158_2_759 or CU928158_2_870
   KEGG R00927; MetaNetX MNXR95195

3. butanoyl-CoA:acetyl-CoA C-butanoyltransferase (rxn00874_c0), EC 2.3.1.16, 2.3.1.9
   Acetyl-CoA + Butyryl-CoA <-> CoA + 3-Oxohexanoyl-CoA  (cytosol)
   Genes: CU928158_2_1505 or CU928158_2_1539 or CU928158_2_2641 or CU928158_2_3449 or CU928158_2_759 or CU928158_2_870
   KEGG R01177; MetaNetX MNXR95196

4. (S)-Hydroxyhexanoyl-CoA:NAD+ oxidoreductase (rxn03249_c0), EC 1.1.1.35
   NAD + (S)-Hydroxyhexanoyl-CoA <-> H+ + NADH + 3-Oxohexanoyl-CoA  (cytosol)
   Genes: CU928158_2_1507 or CU928158_2_3448 or CU928158_2_760
   KEGG R04748; MetaNetX MNXR100543

5. Octanoyl-CoA:acetyl-CoA C-acyltransferase (rxn02680_c0), EC 2.3.1.16, 2.3.1.9
   Acetyl-CoA + Octanoyl-CoA <-> CoA + 3-Oxodecanoyl-CoA  (cytosol)
   Genes: CU928158_2_1505 or CU928158_2_1539 or CU928158_2_2641 or CU928158_2_3449 or CU928158_2_759 or CU928158_2_870
   KEGG R03778; MetaNetX MNXR95198

6. (S)-Hydroxydecanoyl-CoA:NAD+ oxidoreductase (rxn03244_c0), EC 1.1.1.35
   NAD + (S)-Hydroxydecanoyl-CoA <-> H+ + NADH + 3-Oxodecanoyl-CoA  (cytosol)
   Genes: CU928158_2_1507 or CU928158_2_3448 or CU928158_2_760
   KEGG R04743; MetaNetX MNXR100545

7. myristoyl-CoA:acetylCoA C-myristoyltransferase (rxn02804_c0), EC 2.3.1.16, 2.3.1.9
   Acetyl-CoA + Myristoyl-CoA <-> CoA + 3-Oxopalmitoyl-CoA  (cytosol)
   Genes: CU928158_2_1505 or CU928158_2_1539 or CU928158_2_2641 or CU928158_2_3449 or CU928158_2_759 or CU928158_2_870
   KEGG R03991; MetaNetX MNXR95203

8. (S)-3-Hydroxyhexadecanoyl-CoA:NAD+ oxidoreductase (rxn03239_c0), EC 1.1.1.35
   NAD + (S)-3-Hydroxyhexadecanoyl-CoA <-> H+ + NADH + 3-Oxopalmitoyl-CoA  (cytosol)
   Genes: CU928158_2_1507 or CU928158_2_3448 or CU928158_2_760
   KEGG R04737; MetaNetX MNXR100548

9. Decanoyl-CoA:acetyl-CoA C-acyltransferase (rxn03243_c0), EC 2.3.1.16, 2.3.1.9
   Acetyl-CoA + Decanoyl-CoA <-> CoA + 3-Oxododecanoyl-CoA  (cytosol)
   Genes: CU928158_2_1505 or CU928158_2_1539 or CU928158_2_2641 or CU928158_2_3449 or CU928158_2_759 or CU928158_2_870
   KEGG R04742; MetaNetX MNXR95200

10. (S)-3-Hydroxydodecanoyl-CoA:NAD+ oxidoreductase (rxn03242_c0), EC 1.1.1.35
   NAD + (S)-3-Hydroxydodecanoyl-CoA <-> H+ + NADH + 3-Oxododecanoyl-CoA  (cytosol)
   Genes: CU928158_2_1507 or CU928158_2_3448 or CU928158_2_760
   KEGG R04741; MetaNetX MNXR100546

11. Hexanoyl-CoA:acetyl-CoA C-acyltransferase (rxn03248_c0), EC 2.3.1.16, 2.3.1.9
   Acetyl-CoA + Hexanoyl-CoA <-> CoA + 3-Oxooctanoyl-CoA  (cytosol)
   Genes: CU928158_2_1505 or CU928158_2_1539 or CU928158_2_2641 or CU928158_2_3449 or CU928158_2_759 or CU928158_2_870
   KEGG R04747; MetaNetX MNXR109092

12. (S)-Hydroxyoctanoyl-CoA:NAD+ oxidoreductase (rxn03246_c0), EC 1.1.1.35
   NAD + (S)-Hydroxyoctanoyl-CoA <-> H+ + NADH + 3-Oxooctanoyl-CoA  (cytosol)
   Genes: CU928158_2_1507 or CU928158_2_3448 or CU928158_2_760
   KEGG R04745; MetaNetX MNXR100544

13. rxn03796 (rxn03796_c0), EC 2.3.1.16, 2.3.1.9
   CoA + Benzoyl acetyl-CoA <-> H+ + Acetyl-CoA + Benzoyl-CoA  (cytosol)
   Genes: CU928158_2_1505 or CU928158_2_1539 or CU928158_2_2641 or CU928158_2_3449 or CU928158_2_759 or CU928158_2_870
   KEGG R05506; MetaNetX MNXR109642

14. Acyl-CoA:acetyl-CoA C-acyltransferase (rxn05831_c0), EC 2.3.1.16, 2.3.1.9
   Acetyl-CoA + Acyl-CoA <-> CoA + 3-Oxoacyl-CoA  (cytosol)
   Genes: CU928158_2_1505 or CU928158_2_1539 or CU928158_2_2641 or CU928158_2_3449 or CU928158_2_759 or CU928158_2_870
   KEGG R00391; MetaNetX MNXR100928

15. (3S)-3-Hydroxyacyl-CoA:NAD+ oxidoreductase (rxn06037_c0), EC 1.1.1.35
   NAD + (S)-3-Hydroxyacyl-CoA <-> H+ + NADH + 3-Oxoacyl-CoA  (cytosol)
   Genes: CU928158_2_1507 or CU928158_2_3448 or CU928158_2_760
   KEGG R01778; MetaNetX MNXR100551

16. Lauroyl-CoA:acetyl-CoA C-acyltransferase (rxn06510_c0), EC 2.3.1.16, 2.3.1.9
   Acetyl-CoA + Lauroyl-CoA <-> CoA + 3-Oxotetradecanoyl-CoA  (cytosol)
   Genes: CU928158_2_1505 or CU928158_2_1539 or CU928158_2_2641 or CU928158_2_3449 or CU928158_2_759 or CU928158_2_870
   KEGG R03858; MetaNetX MNXR95201

17. (S)-3-Hydroxytetradecanoyl-CoA:NAD+ oxidoreductase (rxn06777_c0), EC 1.1.1.35
   H+ + NADH + 3-Oxotetradecanoyl-CoA -> NAD + (S)-3-Hydroxytetradecanoyl-CoA  (cytosol)
   Genes: CU928158_2_1507 or CU928158_2_3448 or CU928158_2_760
   KEGG R04739; MetaNetX MNXR100547

18. rxn07681 (rxn07681_c0), EC 2.3.1.16, 2.3.1.9
   Acetyl-CoA + OPC6-CoA <-> CoA + 3-Oxo-OPC8-CoA  (cytosol)
   Genes: CU928158_2_1505 or CU928158_2_1539 or CU928158_2_2641 or CU928158_2_3449 or CU928158_2_759 or CU928158_2_870
   KEGG R07891; MetaNetX MNXR111474

19. rxn07680 (rxn07680_c0), EC 1.1.1.35
   NAD + 3-Hydroxy-OPC8-CoA <-> H+ + NADH + 3-Oxo-OPC8-CoA  (cytosol)
   Genes: CU928158_2_1507 or CU928158_2_3448 or CU928158_2_760
   KEGG R07890; MetaNetX MNXR111473

20. rxn07685 (rxn07685_c0), EC 2.3.1.16, 2.3.1.9
   Acetyl-CoA + OPC4-CoA <-> CoA + 3-Oxo-OPC6-CoA  (cytosol)
   Genes: CU928158_2_1505 or CU928158_2_1539 or CU928158_2_2641 or CU928158_2_3449 or CU928158_2_759 or CU928158_2_870
   KEGG R07895; MetaNetX MNXR111478

21. rxn07684 (rxn07684_c0), EC 1.1.1.35
   NAD + 3-Hydroxy-OPC6-CoA <-> H+ + NADH + 3-Oxo-OPC6-CoA  (cytosol)
   Genes: CU928158_2_1507 or CU928158_2_3448 or CU928158_2_760
   KEGG R07894; MetaNetX MNXR111477

22. rxn07689 (rxn07689_c0), EC 2.3.1.16, 2.3.1.9
   Acetyl-CoA + (+)-7-Isojasmonic acid CoA <-> CoA + 3-Oxo-OPC4-CoA  (cytosol)
   Genes: CU928158_2_1505 or CU928158_2_1539 or CU928158_2_2641 or CU928158_2_3449 or CU928158_2_759 or CU928158_2_870
   KEGG R07899; MetaNetX MNXR111482

23. rxn07688 (rxn07688_c0), EC 1.1.1.35
   NAD + 3-Hydroxy-OPC4-CoA <-> H+ + NADH + 3-Oxo-OPC4-CoA  (cytosol)
   Genes: CU928158_2_1507 or CU928158_2_3448 or CU928158_2_760
   KEGG R07898; MetaNetX MNXR111481

24. rxn07727 (rxn07727_c0), EC 2.3.1.16, 2.3.1.9
   Acetyl-CoA + (4Z,7Z,10Z,13Z,16Z,19Z)-Docosahexaenoyl-CoA <-> CoA + (6Z,9Z,12Z,15Z,18Z,21Z)-3-Oxotetracosahexa-6,9,12,15,18,21-enoyl-CoA  (cytosol)
   Genes: CU928158_2_1505 or CU928158_2_1539 or CU928158_2_2641 or CU928158_2_3449 or CU928158_2_759 or CU928158_2_870
   KEGG R07937; MetaNetX MNXR111520

25. rxn07743 (rxn07743_c0), EC 2.3.1.16, 2.3.1.9
   Acetyl-CoA + (4Z,7Z,10Z,13Z,16Z)-Docosapentaenoyl-CoA <-> CoA + (6Z,9Z,12Z,15Z,18Z)-3-Oxotetracosapenta-6,9,12,15,18-enoyl-CoA  (cytosol)
   Genes: CU928158_2_1505 or CU928158_2_1539 or CU928158_2_2641 or CU928158_2_3449 or CU928158_2_759 or CU928158_2_870
   KEGG R07953; MetaNetX MNXR111536

26. 7-methyl-3-oxo-6-octenoyl-CoA:acetyl-CoA C-acyltransferase (rxn07880_c0), EC 2.3.1.16, 2.3.1.9
   CoA + 7-Methyl-3-oxo-6-octenoyl-CoA <-> Acetyl-CoA + 5-Methylhex-4-enoyl-CoA  (cytosol)
   Genes: CU928158_2_1505 or CU928158_2_1539 or CU928158_2_2641 or CU928158_2_3449 or CU928158_2_759 or CU928158_2_870
   KEGG R08091; MetaNetX MNXR111670

27. 3-methylcrotonyl-CoA:acetyl-CoA C-acyltransferase (rxn07884_c0), EC 2.3.1.16, 2.3.1.9
   CoA + 5-Methyl-3-oxo-4-hexenoyl-CoA <-> H+ + Acetyl-CoA + Dimethylacryloyl-CoA  (cytosol)
   Genes: CU928158_2_1505 or CU928158_2_1539 or CU928158_2_2641 or CU928158_2_3449 or CU928158_2_759 or CU928158_2_870
   KEGG R08095; MetaNetX MNXR111674

28. (S)-3-Hydroxybutanoyl-CoA:NAD+ oxidoreductase (rxn01451_c0), EC 1.1.1.35
   NAD + (S)-3-Hydroxybutyryl-CoA <-> H+ + NADH + Acetoacetyl-CoA  (cytosol)
   Genes: CU928158_2_1507 or CU928158_2_3448 or CU928158_2_760
   KEGG R01975; MetaNetX MNXR100541

29. 3alpha,7alpha,24-trihydroxy-5beta-cholestanoyl-CoA:NAD+ oxidoreductase (rxn03287_c0), EC 1.1.1.35
   NAD + 3alpha,7alpha,24-Trihydroxy-5beta-cholestanoyl-CoA <-> H+ + NADH + 3alpha,7alpha-Dihydroxy-5beta-24-oxocholestanoyl-CoA  (cytosol)
   Genes: CU928158_2_1507 or CU928158_2_3448 or CU928158_2_760
   KEGG R04810; MetaNetX MNXR109134

30. acetyl-CoA C-acyltransferase, putative / 3-ketoacyl-CoA thiolase, putative (rxn03288_c0), EC 2.3.1.16, 2.3.1.9
   CoA + 3alpha,7alpha-Dihydroxy-5beta-24-oxocholestanoyl-CoA -> Propionyl-CoA + Chenodeoxyglycocholoyl-CoA  (cytosol)
   Genes: CU928158_2_1505 or CU928158_2_1539 or CU928158_2_2641 or CU928158_2_3449 or CU928158_2_759 or CU928158_2_870

31. 3alpha,7alpha,12alpha,24-tetrahydroxy-5beta-cholestanoyl-CoA:NAD+ oxidoreductase (rxn03289_c0), EC 1.1.1.35
   NAD + 3alpha,7alpha,12alpha,24-Tetrahydroxy-5beta-cholestanoyl-CoA <-> H+ + NADH + 3alpha,7alpha,12alpha-Trihydroxy-5beta-24-oxocholestanoyl-CoA  (cytosol)
   Genes: CU928158_2_1507 or CU928158_2_3448 or CU928158_2_760
   KEGG R04812; MetaNetX MNXR109136

32. 3alpha,7alpha,12alpha,24-tetrahydroxy-5beta-cholestanoyl-CoA:NAD+ oxidoreductase (rxn15495_c0), EC 1.1.1.35
   NAD + (24R,25R)-3alpha,7alpha,12alpha,24-Tetrahydroxy-5beta-cholestan-26- oyl-CoA <-> H+ + NADH + 3alpha,7alpha,12alpha-Trihydroxy-5beta-24-oxocholestanoyl-CoA  (cytosol)
   Genes: CU928158_2_1507 or CU928158_2_3448 or CU928158_2_760

33. (3S)-3-Hydroxyacyl-CoA:NAD+ oxidoreductase (rxn03860_c0), EC 1.1.1.35
   NAD + (Hydroxymethylphenyl)succinyl-CoA <-> H+ + NADH + Benzoylsuccinyl-CoA  (cytosol)
   Genes: CU928158_2_1507 or CU928158_2_3448 or CU928158_2_760
   KEGG R05575; MetaNetX MNXR109693

34. (S)-3-hydroxyacyl-CoA:NAD+ oxidoreductase (rxn04750_c0), EC 1.1.1.35
   H+ + NADH + 3-Oxoadipyl-CoA -> NAD + (3S)-3-Hydroxyadipyl-CoA  (cytosol)
   Genes: CU928158_2_1507 or CU928158_2_3448 or CU928158_2_760
   KEGG R06941; MetaNetX MNXR100555

35. 3-hydroxy-5-methylhex-4-enoyl-CoA:NAD+ oxidoreductase (rxn07883_c0), EC 1.1.1.35
   NAD + 3-Hydroxy-5-methylhex-4-enoyl-CoA <-> H+ + NADH + 5-Methyl-3-oxo-4-hexenoyl-CoA  (cytosol)
   Genes: CU928158_2_1507 or CU928158_2_3448 or CU928158_2_760
   KEGG R08094; MetaNetX MNXR111673

36. 3-hydroxyacyl-CoA dehydrogenase (3-oxooctadecanoyl-CoA) (rxn08700_c0), EC 1.1.1.35
   NAD + (S)-3-Hydroxyoctadecanoyl-CoA -> H+ + NADH + 3-Oxostearoyl-CoA  (cytosol)
   Genes: CU928158_2_1507 or CU928158_2_3448 or CU928158_2_760

37. 3-ketoacyl-CoA thiolase (rxn08767_c0), EC 2.3.1.16, 2.3.1.9
   CoA + 3-Oxostearoyl-CoA -> H+ + Acetyl-CoA + Palmitoyl-CoA  (cytosol)
   Genes: CU928158_2_1505 or CU928158_2_1539 or CU928158_2_2641 or CU928158_2_3449 or CU928158_2_759 or CU928158_2_870

38. 3-Hydroxy-2-methylpropanoate:NAD+ oxidoreductase (rxn15510_c0), EC 1.1.1.35
   NAD + (2R)-3-hydroxy-2-methylpropanoate <-> H+ + NADH + (2S)-2-methyl-3-oxopropanoate  (cytosol)
   Genes: CU928158_2_1507 or CU928158_2_3448 or CU928158_2_760